One subsystem of Full_Data_Base.xml (MarindeMasLab/THG_The-Human-GEM-protocol), a genome-scale metabolic model of an organism or community that the file does not name: 19 reactions and 22 genes.

1. R00289_cytosol, EC 2.7.7.9
   UTP + D-Glucose 1-phosphate + H+ → Diphosphate + UDP-glucose  (cytosol)
   Genes: UGP2
   KEGG R00289

2. R00286_cytosol, EC 1.1.1.22
   UDP-glucose + H2O + 4 NAD+ → UDP-glucuronate + 4 NADH + H+  (cytosol)
   Genes: UGDH
   KEGG R00286

3. R01383_cytosol, EC 2.4.1.17
   UDP-glucuronate + ROH → UDP + beta-D-Glucuronoside  (cytosol)
   Genes: UGT2B11 or UGT1A8 or UGT1A4
   KEGG R01383

4. R01478_cytosol, EC 3.2.1.31
   H2O + beta-D-Glucuronoside → D-Glucuronate + Alcohol + H+  (cytosol)
   Genes: HS or GUSB or KL
   KEGG R01478

5. R01526_cytosol, EC 2.7.1.16
   ATP + D-Ribulose → ADP + D-Ribulose 5-phosphate + H+  (cytosol)
   Genes: FGGY
   KEGG R01526

6. R02921_cytosol, EC 2.7.7.40
   CTP + D-Ribitol 5-phosphate + H+ → Diphosphate + CDP-ribitol  (cytosol)
   Genes: CRPPA
   KEGG R02921

7. R02640_cytosol, EC 1.1.1.45
   L-Gulonate + NAD+ → 3-Dehydro-L-gulonate + NADH + H+  (cytosol)
   Genes: CRYL1
   KEGG R02640

8. R02640_extracellular, EC 1.1.1.45
   L-Gulonate + NAD+ → 3-Dehydro-L-gulonate + NADH + H+  (extracellular space)
   Genes: CRYL1
   KEGG R02640

9. R01896_cytosol, EC 1.1.1.14
   Xylitol + NAD+ → D-Xylulose + NADH + H+  (cytosol)
   Genes: HS or SORD
   KEGG R01896

10. R01639_cytosol, EC 2.7.1.17
   ATP + D-Xylulose → ADP + D-Xylulose 5-phosphate + H+  (cytosol)
   Genes: XYLB
   KEGG R01639

11. R00286_nucleus, EC 1.1.1.22
   UDP-glucose + H2O + 4 NAD+ → UDP-glucuronate + 4 NADH + H+  (nucleus)
   Genes: UGDH
   KEGG R00286

12. R00286_extracellular, EC 1.1.1.22
   UDP-glucose + H2O + 4 NAD+ → UDP-glucuronate + 4 NADH + H+  (extracellular space)
   Genes: UGDH
   KEGG R00286

13. R01481_cytosol, EC 1.1.1.2
   L-Gulonate + NADP+ → D-Glucuronate + NADPH + H+  (cytosol)
   Genes: SORD or ADH1B or AKR1A1 or ADH1C
   KEGG R01481

14. R01481_nucleus, EC 1.1.1.2
   L-Gulonate + NADP+ → D-Glucuronate + NADPH + H+  (nucleus)
   Genes: ADH1B
   KEGG R01481

15. R01904_cytosol, EC 1.1.1.10
   Xylitol + NADP+ → L-Xylulose + NADPH + H+  (cytosol)
   Genes: DCXR
   KEGG R01904

16. R01904_nucleus, EC 1.1.1.10
   Xylitol + NADP+ → L-Xylulose + NADPH + H+  (nucleus)
   Genes: DCXR
   KEGG R01904

17. R01904_extracellular, EC 1.1.1.10
   Xylitol + NADP+ → L-Xylulose + NADPH + H+  (extracellular space)
   Genes: DCXR
   KEGG R01904

18. R01431_cytosol, EC 1.1.1.21
   Xylitol + NADP+ → D-Xylose + NADPH + H+  (cytosol)
   Genes: AKR1B1
   KEGG R01431

19. R01430_cytosol, EC 1.3.1.20
   D-Xylose + NADP+ → D-Xylonolactone + NADPH + H+  (cytosol)
   Genes: AKR1C2 or AKR1C1 or DHDH or AKR1C4
   KEGG R01430

Subsystem: Pentose and glucuronate interconversions